# Biosynthesis of cofactors - Herbaspirillum rubrisubalbicans (part 2 of 2)
KEGG pathway hrb01240
Organism: Herbaspirillum rubrisubalbicans (Prokaryotes > Bacteria > Betaproteobacteria > Herbaspirillum)
Derived from the reference map by orthology, which does not show that the pathway is active here.

## Lipoic acid biosynthesis, plants and bacteria, octanoyl-ACP => dihydrolipoyl-E2/H (module M00881, complete in this genome)
2) [Lipoyl-carrier protein E2]-N6-octanoyl-L-lysine => Enzyme N6-(dihydrolipoyl)lysine. [Lipoyl-carrier protein E2]-N6-octanoyl-L-lysine + [Fe-S] cluster scaffold protein carrying a [4Fe-4S]2+ cluster + 2 S-Adenosyl-L-methionine + 2 Reduced [2Fe-2S] ferredoxin + 8 H+ <=> Enzyme N6-(dihydrolipoyl)lysine + [Fe-S] cluster scaffold protein + 2 Hydrogen sulfide + 4 Fe2+ + 2 L-Methionine + 2 5'-Deoxyadenosine + 2 Oxidized [2Fe-2S] ferredoxin (R12423, EC 2.8.1.8). Catalysed by lipoyl synthase: lipA (Hrubri_4728).
3) From the substrate of step 1: Octanoyl-[acp] => [Glycine cleavage system H]-N6-octanoyl-L-lysine. Octanoyl-[acp] + Glycine cleavage system H <=> [Glycine cleavage system H]-N6-octanoyl-L-lysine + Acyl-carrier protein (R12428, EC 2.3.1.181). Catalysed by lipoyl(octanoyl) transferase: lipB.
4) [Glycine cleavage system H]-N6-octanoyl-L-lysine => Dihydrolipoylprotein. [Glycine cleavage system H]-N6-octanoyl-L-lysine + [Fe-S] cluster scaffold protein carrying a [4Fe-4S]2+ cluster + 2 S-Adenosyl-L-methionine + 2 Reduced [2Fe-2S] ferredoxin + 8 H+ <=> Dihydrolipoylprotein + [Fe-S] cluster scaffold protein + 2 Hydrogen sulfide + 4 Fe2+ + 2 L-Methionine + 2 5'-Deoxyadenosine + 2 Oxidized [2Fe-2S] ferredoxin (R12424, EC 2.8.1.8). Catalysed by lipoyl synthase: lipA.

## Glutathione biosynthesis, glutamate => glutathione (module M00118, complete in this genome)
1) L-Glutamate => gamma-L-Glutamyl-L-cysteine. ATP + L-Glutamate + L-Cysteine <=> ADP + Orthophosphate + gamma-L-Glutamyl-L-cysteine (R00894, EC 6.3.2.2). Catalysed by glutamate---cysteine ligase: gshA (Hrubri_0100), gshA (Hrubri_1277).
2) gamma-L-Glutamyl-L-cysteine => Glutathione. ATP + gamma-L-Glutamyl-L-cysteine + Glycine <=> ADP + Orthophosphate + Glutathione (R00497, EC 6.3.2.3). Catalysed by glutathione synthase: gshB (Hrubri_0101).

## Pimeloyl-ACP biosynthesis, BioC-BioH pathway, malonyl-ACP => pimeloyl-ACP (module M00572, partly present)
1) Malonyl-[acyl-carrier protein] => Malonyl-[acp] methyl ester. S-Adenosyl-L-methionine + Malonyl-[acyl-carrier protein] <=> S-Adenosyl-L-homocysteine + Malonyl-[acp] methyl ester (R09543, EC 2.1.1.197). Catalysed by malonyl-CoA O-methyltransferase: Hrubri_4096.
2) Malonyl-[acp] methyl ester => 3-Ketoglutaryl-[acp] methyl ester. Malonyl-[acp] methyl ester + Malonyl-[acyl-carrier protein] <=> 3-Ketoglutaryl-[acp] methyl ester + CO2 + Acyl-carrier protein (R10115, EC 2.3.1.179, 2.3.1.41). Catalysed by 3-oxoacyl-[acyl-carrier-protein] synthase I: fabF (Hrubri_3682); 3-oxoacyl-[acyl-carrier-protein] synthase II: fabF1 (Hrubri_1811), fabF (Hrubri_3685).
3) 3-Ketoglutaryl-[acp] methyl ester => 3-Hydroxyglutaryl-[acp] methyl ester. 3-Ketoglutaryl-[acp] methyl ester + NADPH + H+ <=> 3-Hydroxyglutaryl-[acp] methyl ester + NADP+ (R10116, EC 1.1.1.100). Catalysed by 3-oxoacyl-[acyl-carrier protein] reductase: Hrubri_1159, fabG (Hrubri_1287), fabG (Hrubri_1809), tsaC (Hrubri_2134), fabG (Hrubri_2853), fabG (Hrubri_3684), fabG (Hrubri_3781).
4) 3-Hydroxyglutaryl-[acp] methyl ester => Enoylglutaryl-[acp] methyl ester. 3-Hydroxyglutaryl-[acp] methyl ester <=> Enoylglutaryl-[acp] methyl ester + H2O (R10117, EC 4.2.1.59). Catalysed by 3-hydroxyacyl-[acyl-carrier-protein] dehydratase: fabZ (Hrubri_2070).
5) Enoylglutaryl-[acp] methyl ester => Glutaryl-[acp] methyl ester. Enoylglutaryl-[acp] methyl ester + NADPH + H+ <=> Glutaryl-[acp] methyl ester + NADP+ (R10118, EC 1.3.1.10). Catalysed by enoyl-[acyl-carrier protein] reductase I: fabI (Hrubri_3433).
6) Glutaryl-[acp] methyl ester => 3-Ketopimeloyl-[acp] methyl ester. Glutaryl-[acp] methyl ester + Malonyl-[acyl-carrier protein] <=> 3-Ketopimeloyl-[acp] methyl ester + CO2 + Acyl-carrier protein (R10119, EC 2.3.1.179, 2.3.1.41). Catalysed by 3-oxoacyl-[acyl-carrier-protein] synthase I: fabF; 3-oxoacyl-[acyl-carrier-protein] synthase II: fabF1, fabF.
7) 3-Ketopimeloyl-[acp] methyl ester => 3-Hydroxypimeloyl-[acp] methyl ester. 3-Ketopimeloyl-[acp] methyl ester + NADPH + H+ <=> 3-Hydroxypimeloyl-[acp] methyl ester + NADP+ (R10120, EC 1.1.1.100). Catalysed by 3-oxoacyl-[acyl-carrier protein] reductase: Hrubri_1159, fabG, tsaC.
8) 3-Hydroxypimeloyl-[acp] methyl ester => Enoylpimeloyl-[acp] methyl ester. 3-Hydroxypimeloyl-[acp] methyl ester <=> Enoylpimeloyl-[acp] methyl ester + H2O (R10121, EC 4.2.1.59). Catalysed by 3-hydroxyacyl-[acyl-carrier-protein] dehydratase: fabZ.
9) Enoylpimeloyl-[acp] methyl ester => Pimeloyl-[acyl-carrier protein] methyl ester. Enoylpimeloyl-[acp] methyl ester + NADPH + H+ <=> Pimeloyl-[acyl-carrier protein] methyl ester + NADP+ (R10122, EC 1.3.1.10). Catalysed by enoyl-[acyl-carrier protein] reductase I: fabI.
10) Pimeloyl-[acyl-carrier protein] methyl ester => Pimeloyl-[acyl-carrier protein]. Reaction R09725. No gene is listed for this step.

## Cobalamin biosynthesis, anaerobic, uroporphyrinogen III => sirohydrochlorin => cobyrinate a,c-diamide (module M00924, partly present)
1) Uroporphyrinogen III => Precorrin 2. 2 S-Adenosyl-L-methionine + Uroporphyrinogen III <=> 2 S-Adenosyl-L-homocysteine + Precorrin 2 (R03194, EC 2.1.1.107). Catalysed by uroporphyrin-III C-methyltransferase: cysG (Hrubri_3123); uroporphyrin-III C-methyltransferase: hemX (Hrubri_2945).
2) Precorrin 2 => Sirohydrochlorin. Reaction R03947. No gene is listed for this step.
3) Sirohydrochlorin => Cobalt-sirohydrochlorin. Sirohydrochlorin + Cobalt ion <=> Cobalt-sirohydrochlorin + 2 H+ (R05807, EC 4.99.1.3). Catalysed by sirohydrochlorin cobaltochelatase: Hrubri_3124.
4) Cobalt-sirohydrochlorin => Cobalt-factor III. Cobalt-sirohydrochlorin + S-Adenosyl-L-methionine <=> Cobalt-factor III + S-Adenosyl-L-homocysteine (R05808, EC 2.1.1.151). Catalysed by precorrin-2/cobalt-factor-2 C20-methyltransferase: cbiL (Hrubri_2741).
5) Cobalt-factor III => Cobalt-precorrin 4. Reaction R11580. No gene is listed for this step.
6) Cobalt-precorrin 4 => Cobalt-precorrin 5A. Cobalt-precorrin 4 + S-Adenosyl-L-methionine <=> Cobalt-precorrin 5A + S-Adenosyl-L-homocysteine (R05810, EC 2.1.1.271). Catalysed by precorrin-4/cobalt-precorrin-4 C11-methyltransferase: cbiF (Hrubri_2740).
7) Cobalt-precorrin 5A => Cobalt-precorrin 5B. Cobalt-precorrin 5A + H2O <=> Cobalt-precorrin 5B + Acetaldehyde (R07772, EC 3.7.1.12). Catalysed by cobalt-precorrin 5A hydrolase: cbiG (Hrubri_2739).
8) Cobalt-precorrin 5B => Cobalt-precorrin 6. Cobalt-precorrin 5B + S-Adenosyl-L-methionine <=> Cobalt-precorrin 6 + S-Adenosyl-L-homocysteine (R07773, EC 2.1.1.195). Catalysed by cobalt-precorrin-5B (C1)-methyltransferase: cbiD (Hrubri_2742).
9) Cobalt-precorrin 6 => Cobalt-dihydro-precorrin 6. Reaction R05812. No gene is listed for this step.
10) Cobalt-dihydro-precorrin 6 => Cobalt-precorrin 7. Reaction R07774. No gene is listed for this step.
11) Cobalt-precorrin 7 => Cobalt-precorrin 8. Cobalt-precorrin 7 + S-Adenosyl-L-methionine <=> Cobalt-precorrin 8 + S-Adenosyl-L-homocysteine (R07775, EC 2.1.1.289). Catalysed by cobalt-precorrin-7 (C5)-methyltransferase: cobL (Hrubri_2744).
12) Cobalt-precorrin 8 <=> Cobyrinate (R05814, EC 5.4.99.60). Catalysed by precorrin-8X/cobalt-precorrin-8 methylmutase: cobH (Hrubri_2743).
13) Cobyrinate => Cob(II)yrinate a,c diamide. Cobyrinate + 2 L-Glutamine + 2 ATP + 2 H2O <=> Cob(II)yrinate a,c diamide + 2 L-Glutamate + 2 ADP + 2 Orthophosphate (R05815, EC 6.3.5.11). Catalysed by cobyrinic acid a,c-diamide synthase: cobB (Hrubri_2735).

## De novo pyrimidine biosynthesis, glutamine (+ PRPP) => UMP (module M00051, partly present)
1) L-Glutamine => Carbamoyl phosphate. 2 ATP + L-Glutamine + HCO3- + H2O <=> 2 ADP + Orthophosphate + L-Glutamate + Carbamoyl phosphate (R00575, EC 6.3.5.5). Catalysed by carbamoyl-phosphate synthase large subunit: carB (Hrubri_1199); carbamoyl-phosphate synthase small subunit: carA (Hrubri_1198).
2) Carbamoyl phosphate => N-Carbamoyl-L-aspartate. Carbamoyl phosphate + L-Aspartate <=> Orthophosphate + N-Carbamoyl-L-aspartate (R01397, EC 2.1.3.2). Catalysed by aspartate carbamoyltransferase catalytic subunit: pyrB (Hrubri_0452), Hrubri_0884.
3) N-Carbamoyl-L-aspartate => (S)-Dihydroorotate. (S)-Dihydroorotate + H2O <=> N-Carbamoyl-L-aspartate (R01993, EC 3.5.2.3). Catalysed by dihydroorotase: pyrX (Hrubri_0453), pyrC (Hrubri_3814).
4) (S)-Dihydroorotate => Orotate. (S)-Dihydroorotate + Quinone <=> Orotate + Hydroquinone (R01868, EC 1.3.5.2). Catalysed by dihydroorotate dehydrogenase: pyrD (Hrubri_3245).
5) Orotate + 5-Phospho-alpha-D-ribose 1-diphosphate => Orotidine 5'-phosphate. Orotidine 5'-phosphate + Diphosphate <=> Orotate + 5-Phospho-alpha-D-ribose 1-diphosphate (R01870, EC 2.4.2.10). Catalysed by orotate phosphoribosyltransferase: Hrubri_4625.
6) Orotidine 5'-phosphate => UMP. Orotidine 5'-phosphate <=> UMP + CO2 (R00965, EC 4.1.1.23). Catalysed by orotidine-5'-phosphate decarboxylase: pyrF (Hrubri_3386).

## Thiamine biosynthesis, prokaryotes, AIR (+ DXP/tyrosine) => TMP/TPP (module M00127, partly present)
1) Sulfur-carrier protein => Adenylyl-[sulfur-carrier protein]. Reaction R07459. No gene is listed for this step.
2) Adenylyl-[sulfur-carrier protein] => Thiocarboxy-[sulfur-carrier protein]. Reaction R07461. No gene is listed for this step.
3) New starting compound: L-Tyrosine => Iminoglycine. Reaction R10246. No gene is listed for this step.
4) 1-Deoxy-D-xylulose 5-phosphate + Iminoglycine + Thiocarboxy-[sulfur-carrier protein] => 2-[(2R,5Z)-2-Carboxy-4-methylthiazol-5(2H)-ylidene]ethyl phosphate. 1-Deoxy-D-xylulose 5-phosphate + Iminoglycine + Thiocarboxy-[sulfur-carrier protein] <=> 2-[(2R,5Z)-2-Carboxy-4-methylthiazol-5(2H)-ylidene]ethyl phosphate + Sulfur-carrier protein + 2 H2O (R10247, EC 2.8.1.10). Catalysed by thiazole synthase: thiG (Hrubri_0412).
5) 2-[(2R,5Z)-2-Carboxy-4-methylthiazol-5(2H)-ylidene]ethyl phosphate => 2-(2-Carboxy-4-methylthiazol-5-yl)ethyl phosphate. Reaction R09977. No gene is listed for this step.
6) New starting compound: Aminoimidazole ribotide => 4-Amino-2-methyl-5-(phosphooxymethyl)pyrimidine. Aminoimidazole ribotide + S-Adenosyl-L-methionine <=> 4-Amino-2-methyl-5-(phosphooxymethyl)pyrimidine + 5'-Deoxyadenosine + L-Methionine + Formate + CO (R03472, EC 4.1.99.17). Catalysed by phosphomethylpyrimidine synthase: thiC (Hrubri_0410).
7) 4-Amino-2-methyl-5-(phosphooxymethyl)pyrimidine => 4-Amino-5-hydroxymethyl-2-methylpyrimidine diphosphate. ATP + 4-Amino-2-methyl-5-(phosphooxymethyl)pyrimidine <=> ADP + 4-Amino-5-hydroxymethyl-2-methylpyrimidine diphosphate (R04509, EC 2.7.4.7). Catalysed by hydroxymethylpyrimidine/phosphomethylpyrimidine kinase: thiD (Hrubri_0413), thiD (Hrubri_3804).
8) 4-Amino-5-hydroxymethyl-2-methylpyrimidine diphosphate + 2-(2-Carboxy-4-methylthiazol-5-yl)ethyl phosphate => Thiamin monophosphate. 4-Amino-5-hydroxymethyl-2-methylpyrimidine diphosphate + 2-(2-Carboxy-4-methylthiazol-5-yl)ethyl phosphate <=> Thiamin monophosphate + Diphosphate + CO2 (R10712, EC 2.5.1.3). Catalysed by thiamine-phosphate pyrophosphorylase: thiE (Hrubri_0414).
9) Thiamin monophosphate => Thiamin diphosphate. ATP + Thiamin monophosphate <=> ADP + Thiamin diphosphate (R00617, EC 2.7.4.16). Catalysed by thiamine-monophosphate kinase: thiL (Hrubri_3383).

## Pyridoxal phosphate biosynthesis, erythrose-4P => pyridoxal-P (module M00124, partly present)
1) D-Erythrose 4-phosphate <=> 4-Phospho-D-erythronate. Reaction R01825. No gene is listed for this step.
2) 4-Phospho-D-erythronate <=> 2-Oxo-3-hydroxy-4-phosphobutanoate. Reaction R04210. No gene is listed for this step.
3) 2-Oxo-3-hydroxy-4-phosphobutanoate <=> O-Phospho-4-hydroxy-L-threonine. O-Phospho-4-hydroxy-L-threonine + 2-Oxoglutarate <=> 2-Oxo-3-hydroxy-4-phosphobutanoate + L-Glutamate (R05085, EC 2.6.1.52). Catalysed by phosphoserine aminotransferase: serC (Hrubri_3662).
4) O-Phospho-4-hydroxy-L-threonine => 2-Amino-3-oxo-4-phosphonooxybutyrate. O-Phospho-4-hydroxy-L-threonine + NAD+ <=> 2-Amino-3-oxo-4-phosphonooxybutyrate + NADH + H+ (R05681, EC 1.1.1.262). Catalysed by 4-hydroxythreonine-4-phosphate dehydrogenase: pdxA (Hrubri_0674).
5) 2-Amino-3-oxo-4-phosphonooxybutyrate => 3-Amino-2-oxopropyl phosphate. 2-Amino-3-oxo-4-phosphonooxybutyrate <=> 3-Amino-2-oxopropyl phosphate + CO2 (R07406, EC 1.1.1.262). Catalysed by 4-hydroxythreonine-4-phosphate dehydrogenase: pdxA.
6) 3-Amino-2-oxopropyl phosphate => Pyridoxine phosphate. 3-Amino-2-oxopropyl phosphate + 1-Deoxy-D-xylulose 5-phosphate <=> Pyridoxine phosphate + Orthophosphate + 2 H2O (R05838, EC 2.6.99.2). Catalysed by pyridoxine 5-phosphate synthase: pdxJ (Hrubri_1823).
7) Pyridoxine phosphate => Pyridoxal phosphate. Pyridoxine phosphate + Oxygen <=> Hydrogen peroxide + Pyridoxal phosphate (R00278, EC 1.4.3.5). Catalysed by pyridoxamine 5'-phosphate oxidase: pdxH (Hrubri_0647).

## C1-unit interconversion, prokaryotes (module M00140, partly present)
1) Tetrahydrofolate => 5,10-Methylenetetrahydrofolate. 5,10-Methylenetetrahydrofolate + Glycine + H2O <=> Tetrahydrofolate + L-Serine (R00945, EC 2.1.2.1). Catalysed by glycine hydroxymethyltransferase: glyA (Hrubri_1040).
2) 5,10-Methylenetetrahydrofolate <=> 5,10-Methenyltetrahydrofolate. 5,10-Methylenetetrahydrofolate + NADP+ <=> 5,10-Methenyltetrahydrofolate + NADPH (R01220, EC 1.5.1.5). Catalysed by methylenetetrahydrofolate dehydrogenase (NADP+) / methenyltetrahydrofolate cyclohydrolase: folD (Hrubri_1276).
3) 5,10-Methenyltetrahydrofolate <=> 10-Formyltetrahydrofolate. 5,10-Methenyltetrahydrofolate + H2O <=> 10-Formyltetrahydrofolate + H+ (R01655, EC 3.5.4.9). Catalysed by methylenetetrahydrofolate dehydrogenase (NADP+) / methenyltetrahydrofolate cyclohydrolase: folD.
4) 10-Formyltetrahydrofolate => Tetrahydrofolate. Reaction R00943. No gene is listed for this step.

## Further reactions
Precorrin 2 => Precorrin 3A. S-Adenosyl-L-methionine + Precorrin 2 <=> S-Adenosyl-L-homocysteine + Precorrin 3A + H+ (R03948, EC 2.1.1.130). Catalysed by precorrin-2/cobalt-factor-2 C20-methyltransferase: cbiL.
Precorrin 4 => Precorrin 5. S-Adenosyl-L-methionine + Precorrin 4 <=> S-Adenosyl-L-homocysteine + Precorrin 5 (R05181, EC 2.1.1.133). Catalysed by precorrin-4/cobalt-precorrin-4 C11-methyltransferase: cbiF.
Precorrin 8X <=> Hydrogenobyrinate (R05177, EC 5.4.99.61). Catalysed by precorrin-8X/cobalt-precorrin-8 methylmutase: cobH.
Hydrogenobyrinate => Hydrogenobyrinate a,c diamide. Hydrogenobyrinate + 2 L-Glutamine + 2 ATP + 2 H2O <=> Hydrogenobyrinate a,c diamide + 2 Orthophosphate + 2 L-Glutamate + 2 ADP (R05224, EC 6.3.5.9). Catalysed by cobyrinic acid a,c-diamide synthase: cobB.
Hydrogenobyrinate a,c diamide => Cob(II)yrinate a,c diamide. Hydrogenobyrinate a,c diamide + Cobalt ion + ATP + H2O <=> Cob(II)yrinate a,c diamide + Orthophosphate + ADP + H+ (R05227, EC 6.6.1.2). Catalysed by cobaltochelatase CobN: cobN (Hrubri_2746).
Demethylmenaquinol => Menaquinol. Demethylmenaquinol + S-Adenosyl-L-methionine <=> Menaquinol + S-Adenosyl-L-homocysteine (R09736, EC 2.1.1.163). Catalysed by demethylmenaquinone methyltransferase / 2-methoxy-6-polyprenyl-1,4-benzoquinol methylase: ubiE.
Coproporphyrin III => Fe-coproporphyrin III. Fe-coproporphyrin III + 2 H+ <=> Coproporphyrin III + Fe2+ (R11329, EC 4.99.1.9). Catalysed by protoporphyrin/coproporphyrin ferrochelatase: hemH.
D-Mannose 1-phosphate => GDP-mannose. GTP + D-Mannose 1-phosphate <=> Diphosphate + GDP-mannose (R00885, EC 2.7.7.13). Catalysed by mannose-1-phosphate guanylyltransferase: Hrubri_4319.
D-Glucose 1-phosphate => UDP-glucose. UTP + D-Glucose 1-phosphate <=> Diphosphate + UDP-glucose (R00289, EC 2.7.7.9). Catalysed by UTP--glucose-1-phosphate uridylyltransferase: galU (Hrubri_2050), galU (Hrubri_2756), galU (Hrubri_4147).
UDP-glucose => UDP-glucuronate. UDP-glucose + H2O + 2 NAD+ <=> UDP-glucuronate + 2 NADH + 2 H+ (R00286, EC 1.1.1.22). Catalysed by UDPglucose 6-dehydrogenase: ugdH (Hrubri_3653).
L-Gulonate => L-Gulono-1,4-lactone. L-Gulono-1,4-lactone + H2O <=> L-Gulonate (R02933, EC 3.1.1.17). Catalysed by gluconolactonase: Hrubri_3221, Hrubri_4460.
3-Aminopropanal => beta-Alanine. 3-Aminopropanal + NAD+ + H2O <=> beta-Alanine + NADH + H+ (R00904, EC 1.2.1.3). Catalysed by aldehyde dehydrogenase (NAD+): Hrubri_0820, Hrubri_0945, Hrubri_2135, Hrubri_2484.
8-Amino-7-(carboxyamino)nonanoate => Dethiobiotin. 8-Amino-7-(carboxyamino)nonanoate + ATP <=> Dethiobiotin + ADP + Orthophosphate (R12934, EC 6.3.3.3). Catalysed by dethiobiotin synthetase: bioD.
Chorismate => 4-Amino-4-deoxychorismate. Chorismate + L-Glutamine <=> 4-Amino-4-deoxychorismate + L-Glutamate (R01716, EC 2.6.1.85). Catalysed by para-aminobenzoate synthetase / 4-amino-4-deoxychorismate lyase: pabB (Hrubri_1372).
4-Amino-4-deoxychorismate => 4-Aminobenzoate. 4-Amino-4-deoxychorismate <=> 4-Aminobenzoate + Pyruvate (R05553, EC 4.1.3.38). Catalysed by para-aminobenzoate synthetase / 4-amino-4-deoxychorismate lyase: pabB.
Phylloquinone => Phylloquinol. Phylloquinone + NADH + H+ <=> Phylloquinol + NAD+ (R03816, EC 1.6.5.2). Catalysed by NAD(P)H dehydrogenase (quinone): Hrubri_3940; NAD(P)H dehydrogenase (quinone): Hrubri_3322, wrbA (Hrubri_3540).
Heme => Heme O. Heme + H2O + trans,trans-Farnesyl diphosphate <=> Heme O + Diphosphate (R07411, EC 2.5.1.141). Catalysed by heme o synthase: ctaB (Hrubri_4084).
Heme O => Heme A. Heme O + H2O + 2 Acceptor <=> Heme A + 2 Reduced acceptor (R07412, EC 1.17.99.9). Catalysed by heme a synthase: ctaA (Hrubri_4085).
GTP => 7,8-Dihydroneopterin 3'-triphosphate. GTP + H2O <=> 7,8-Dihydroneopterin 3'-triphosphate + Formate (R00424, EC 3.5.4.16). Catalysed by GTP cyclohydrolase IA: folE; GTP cyclohydrolase IB: Hrubri_2621.
7,8-Dihydroneopterin 3'-triphosphate => 6-Pyruvoyltetrahydropterin. 7,8-Dihydroneopterin 3'-triphosphate <=> 6-Pyruvoyltetrahydropterin + Triphosphate (R04286, EC 4.2.3.12). Catalysed by 6-pyruvoyltetrahydropterin/6-carboxytetrahydropterin synthase: Hrubri_2092.
4-Methyl-5-(2-phosphooxyethyl)thiazole + 4-Amino-5-hydroxymethyl-2-methylpyrimidine diphosphate => Thiamin monophosphate. 4-Amino-5-hydroxymethyl-2-methylpyrimidine diphosphate + 4-Methyl-5-(2-phosphooxyethyl)thiazole <=> Diphosphate + Thiamin monophosphate (R03223, EC 2.5.1.3). Catalysed by thiamine-phosphate pyrophosphorylase: thiE.
Menaquinone => Menaquinol. Menaquinone + H+ + NADH <=> Menaquinol + NAD+ (R02964, EC 1.6.5.2). Catalysed by NAD(P)H dehydrogenase (quinone): Hrubri_3940; NAD(P)H dehydrogenase (quinone): Hrubri_3322, wrbA.
NAD+ => NADP+. ATP + NAD+ <=> ADP + NADP+ (R00104, EC 2.7.1.23). Catalysed by NAD+ kinase: Hrubri_0580.
Dihydrofolate <=> Folate. Dihydrofolate + NAD+ <=> Folate + NADH + H+ (R02235, EC 1.5.1.3). Catalysed by dihydrofolate reductase: folA.
Folate => Tetrahydrofolate. Tetrahydrofolate + 2 NAD+ <=> Folate + 2 NADH + 2 H+ (R00937, EC 1.5.1.3). Catalysed by dihydrofolate reductase: folA.
Tetrahydrofolate <=> THF-L-glutamate. ATP + Tetrahydrofolate + L-Glutamate <=> ADP + Orthophosphate + THF-L-glutamate (R00942, EC 6.3.2.17). Catalysed by dihydrofolate synthase / folylpolyglutamate synthase: folC.
Folate => Tetrahydrofolate. Tetrahydrofolate + 2 NADP+ <=> Folate + 2 NADPH + 2 H+ (R00940, EC 1.5.1.3). Catalysed by dihydrofolate reductase: folA.
Dihydrofolate <=> Folate. Dihydrofolate + NADP+ <=> Folate + NADPH + H+ (R02236, EC 1.5.1.3). Catalysed by dihydrofolate reductase: folA.
4-Amino-5-hydroxymethyl-2-methylpyrimidine => 4-Amino-2-methyl-5-(phosphooxymethyl)pyrimidine. ATP + 4-Amino-5-hydroxymethyl-2-methylpyrimidine <=> ADP + 4-Amino-2-methyl-5-(phosphooxymethyl)pyrimidine (R03471, EC 2.7.1.49). Catalysed by hydroxymethylpyrimidine/phosphomethylpyrimidine kinase: thiD.
Enzyme N6-(dihydrolipoyl)lysine <=> Enzyme N6-(lipoyl)lysine. Enzyme N6-(dihydrolipoyl)lysine + NAD+ <=> Enzyme N6-(lipoyl)lysine + NADH + H+ (R07618, EC 1.8.1.4). Catalysed by dihydrolipoyl dehydrogenase: lpdA (Hrubri_1280), lpdA (Hrubri_2991).
L-Methionine => S-Adenosyl-L-methionine. Orthophosphate + Diphosphate + S-Adenosyl-L-methionine <=> ATP + L-Methionine + H2O (R00177, EC 2.5.1.6). Catalysed by S-adenosylmethionine synthetase: metK (Hrubri_4213).
Nicotinate => Nicotinate D-ribonucleotide. Nicotinate D-ribonucleotide + Diphosphate + ADP + Orthophosphate <=> Nicotinate + 5-Phospho-alpha-D-ribose 1-diphosphate + ATP + H2O + H+ (R01724, EC 6.3.4.21). Catalysed by nicotinate phosphoribosyltransferase: pncB (Hrubri_1515), pncB (Hrubri_4520).
Cob(I)alamin => Cobamide coenzyme. ATP + Cob(I)alamin <=> Triphosphate + Cobamide coenzyme (R01492, EC 2.5.1.17). Catalysed by cob(I)alamin adenosyltransferase: Hrubri_3793; cob(I)alamin adenosyltransferase: cobA.
3-(4-Hydroxyphenyl)pyruvate => Homogentisate. 3-(4-Hydroxyphenyl)pyruvate + Oxygen <=> Homogentisate + CO2 (R02521, EC 1.13.11.27). Catalysed by 4-hydroxyphenylpyruvate dioxygenase: Hrubri_1555, Hrubri_3725.
L-Cysteine => [Enzyme]-S-sulfanylcysteine. [Enzyme]-cysteine + L-Cysteine <=> [Enzyme]-S-sulfanylcysteine + L-Alanine (R07460, EC 2.8.1.7). Catalysed by cysteine desulfurase: iscS (Hrubri_1466), nifS (Hrubri_2353), nifS2 (Hrubri_2387), iscS1 (Hrubri_3164).
Reduced FMN => Dimethylbenzimidazole. Reduced FMN + Oxygen <=> Dimethylbenzimidazole + D-Erythrose 4-phosphate + H2O (R09083, EC 1.13.11.79). Catalysed by 5,6-dimethylbenzimidazole synthase: nfnB (Hrubri_2734).
7,8-Dihydrobiopterin => Tetrahydrobiopterin. Tetrahydrobiopterin + NADP+ <=> 7,8-Dihydrobiopterin + NADPH + H+ (R11765, EC 1.5.1.3). Catalysed by dihydrofolate reductase: folA.
THF-polyglutamate <=> THF-polyglutamate. ATP + THF-polyglutamate(n) + L-Glutamate <=> ADP + Orthophosphate + THF-polyglutamate(n+1) (R04241, EC 6.3.2.17). Catalysed by dihydrofolate synthase / folylpolyglutamate synthase: folC.

## Modules complete in this genome
Riboflavin biosynthesis, plants and bacteria, GTP => riboflavin/FMN/FAD (M00125)
Tetrahydrofolate biosynthesis, GTP => THF (M00126)
Adenine ribonucleotide biosynthesis, IMP => ADP,ATP (M00049)
Pyrimidine ribonucleotide biosynthesis, UMP => UDP/UTP,CDP/CTP (M00052)
NAD biosynthesis, aspartate => quinolinate => NAD (M00115)
Ubiquinone biosynthesis, prokaryotes, chorismate (+ polyprenyl-PP) => ubiquinol (M00117)
Glutathione biosynthesis, glutamate => glutathione (M00118)
Pantothenate biosynthesis, valine/L-aspartate => pantothenate (M00119)
Coenzyme A biosynthesis, pantothenate => CoA (M00120)
Heme biosynthesis, plants and bacteria, glutamate => heme (M00121)
Cobalamin biosynthesis, cobyrinate a,c-diamide => cobalamin (M00122)
Biotin biosynthesis, pimeloyl-ACP/CoA => biotin (M00123)
Lipoic acid biosynthesis, plants and bacteria, octanoyl-ACP => dihydrolipoyl-E2/H (M00881)
Molybdenum cofactor biosynthesis, GTP => molybdenum cofactor (M00880)
